AGORA2 Enterococcus faecium VRE 108: Cell wall biosynthesis
Organism: Enterococcus faecium VRE 108
57 reactions and 25 genes.

- N-Acetyl-beta-D-mannosaminyl-1,4-N-acetyl-D- glucosaminyldiphosphoundecaprenol + 45 CDPglycerol <=> 45 CMP + 45 H+ + Prenol-45n teichoic acid in the cytosol. CDP-glycerol polyglycerophosphate glycerophosphotransferase, no gene assigned.
- 45 D-alanine + 45 ATP + Prenol-45n teichoic acid => 45 AMP + 45 H2O + 45 Diphosphate + Prenol-45n teichoic acid-alanine substituted in the cytosol. D-alanine-polyphosphoribitol ligase, encoded by SM5_RS17595 and (SM5_RS17575 or SM5_RS17580) and SM5_RS17590 and SM5_RS17585.
- Peptidoglycan polymer (n-1 subunits) + Prenol-45n teichoic acid-alanine substituted <=> glycerol teichoic acid (n=45), linked, D-ala substituted + Undecaprenyl phosphate in the cytosol. Teichoic acid D-alanine substituted export, encoded by SM5_RS13755 and SM5_RS13760.
- UDP-N-acetyl-alpha-D-glucosamine(2-) + Undecaprenyl phosphate => UMP + Undecaprenyl diphospho N-acetyl-glucosamine in the cytosol. UDP-N-acetylglucosamine:undecaprenylphosphate N-acetylglucosamine -1-phosphate transferase (EC 2.7.8.33), encoded by SM5_RS13810.
- H2O + 30 UDP-N-acetyl-D-galactosamine(2-) + 30 UDPglucose <=> minor teichoic acid (acetylgalactosamine glucose phosphate, n=30) + 30 UDP + 30 UMP in the cytosol. Minor teichoic acid synthesis (n=30), no gene assigned.
- UDP-N-acetylmuramoyl-L-alanyl-gamma-D-glutamyl-L-lysyl-D-alanyl-D-alanine + Undecaprenyl phosphate => Undecaprenyl-diphospho-N-acetylmuramoyl-L-alanyl-gamma-D-glutamyl-L-lysyl-D-alanyl-D-alanine + UMP in the cytosol. phospho-N-acetylmuramoyl-pentapeptide-transferase (gamma-glutamate) (EC 2.7.8.13), encoded by SM5_RS14275.
- Undecaprenyl-diphospho-N-acetylmuramoyl-L-alanyl-gamma-D-glutamyl-L-lysyl-D-alanyl-D-alanine + UDP-N-acetyl-alpha-D-glucosamine(2-) => H+ + Undecaprenyl-diphospho-N-acetylmuramoyl-(N-acetylglucosamine)-L-alanyl-gamma-D-glutamyl-L-lysyl-D-alanyl-D-alanine + UDP in the cytosol. UDP-N-acetylglucosamine-N-acetylmuramyl-(pentapeptide)pyrophosphoryl-undecaprenol N-acetylglucosamine transferase (EC 2.4.1.227), encoded by SM5_RS14265.
- ATP + Ammonium + Undecaprenyl-diphospho-N-acetylmuramoyl-(N-acetylglucosamine)-L-alanyl-gamma-D-glutamyl-L-lysyl-D-alanyl-D-alanine => ADP + H+ + phosphate + Undecaprenyl-diphospho-N-acetylmuramoyl-(N-acetylglucosamine)-L-alanyl-D-isoglutaminyl-L-lysyl-D-alanyl-D-alanine in the cytosol. glutamine synthetase (uaaGgla) (EC 6.3.1.2), encoded by SM5_RS17415.
- Undecaprenyl phosphate + UDP-N-acetylmuramoyl-L-alanyl-D-glutamyl-meso-2,6-diaminopimeloyl-D-alanyl-D-alanine => Undecaprenyl-diphospho-N-acetylmuramoyl-L-alanyl-D-glutamyl-meso-2,6-diaminopimeloyl-D-alanyl-D-alanine + UMP in the cytosol. phospho-N-acetylmuramoyl-pentapeptide-transferase (meso-2,6-diaminopimelate) (EC 2.7.8.13), encoded by SM5_RS14275.
- UDP-N-acetyl-alpha-D-glucosamine(2-) + Undecaprenyl-diphospho-N-acetylmuramoyl-L-alanyl-D-glutamyl-meso-2,6-diaminopimeloyl-D-alanyl-D-alanine => H+ + Undecaprenyl-diphospho-N-acetylmuramoyl-(N-acetylglucosamine)-L-ala-D-glu-meso-2,6-diaminopimeloyl-D-ala-D-ala + UDP in the cytosol. UDP-N-acetylglucosamine-N-acetylmuramyl-(pentapeptide)pyrophosphoryl-undecaprenol N-acetylglucosamine transferase (EC 2.4.1.227), encoded by SM5_RS14265.
- ATP + Ammonium + Undecaprenyl-diphospho-N-acetylmuramoyl-(N-acetylglucosamine)-L-ala-D-glu-meso-2,6-diaminopimeloyl-D-ala-D-ala => ADP + H+ + phosphate + Undecaprenyl-diphospho-N-acetylmuramoyl-(N-acetylglucosamine)-L-alanyl-D-glutaminyl-meso-2,6-diaminopimeloyl-D-alanyl-D-alanine in the cytosol. glutamine synthetase (uaagmda) (EC 6.3.1.2), encoded by SM5_RS17415.
- Peptidoglycan polymer (n-1 subunits) + H+ + Undecaprenyl-diphospho-N-acetylmuramoyl-(N-acetylglucosamine)-L-ala-D-glu-meso-2,6-diaminopimeloyl-D-ala-D-ala => Peptidoglycan polymer (n subunits) + CO2 + Undecaprenyl diphosphate in the cytosol. Peptidoglycan subunit synthesis, encoded by SM5_RS10895 or SM5_RS08015 or SM5_RS18420.
- H2O + Undecaprenyl diphosphate => H+ + phosphate + Undecaprenyl phosphate in the cytosol. undecaprenyl-diphosphatase (EC 3.6.1.27), encoded by SM5_RS11205.
- Peptidoglycan polymer (n-1 subunits) + Prenol-45n teichoic acid-glucose substituted <=> glycerol teichoic acid (n=45), linked, glucose substituted + Undecaprenyl phosphate in the cytosol. Teichoic acid glucose substituted export, encoded by SM5_RS13760 and SM5_RS13755.
- Peptidoglycan polymer (n-1 subunits) + Prenol-45n teichoic acid <=> glycerol teichoic acid (n=45), linked, unsubstituted + Undecaprenyl phosphate in the cytosol. Teichoic acid unsubstituted export, encoded by SM5_RS13760 and SM5_RS13755.
- Prenol-45n teichoic acid + 45 UDPglucose <=> 45 H+ + Prenol-45n teichoic acid-glucose substituted + 45 UDP in the cytosol. Polyglycerol-phosphate alpha-glucosyltransferase, no gene assigned.
- Acetyl-CoA + D-Glucosamine 1-phosphate => N-Acetyl-D-glucosamine 1-phosphate + CoA + H+ in the cytosol. glucosamine-1-phosphate N-acetyltransferase (EC 2.3.1.157), encoded by 1157472.3.1053_5_4.peg.
- ATP + Ammonium + Undecaprenyl-diphospho-N-acetylmuramoyl-(N-acetylglucosamine)-L-alanyl-D-glutamyl-L-lysyl-D-alanyl-D-alanine => ADP + H+ + phosphate + Undecaprenyl-diphospho-N-acetylmuramoyl-(N-acetylglucosamine)-L-alanyl-D-glutaminyl-L-lysyl-D-alanyl-D-alanine in the cytosol. glutamine synthetase (uaaAgld) (EC 6.3.1.2), encoded by SM5_RS17415.
- Glycerol 3-phosphate + fa6coa,Iso-C16:0 CoA Isohexadecanoyl-CoA <=> 1-hexadecanoyl-sn-glycerol 3-phosphate + CoA in the cytosol. Hexadecanoyl(palmitoyl)-glycerol-3-phosphate O-acyltransferase, encoded by SM5_RS11745 and SM5_RS04300.
- 1,2-Diisoheptadecanoyl-sn-glycerol + UDPglucose <=> H+ + Monoglucosyl-1,2 diisoheptadecanoylglycerol + UDP in the cytosol. isoheptadecanoyl-UDP-glucosyltransferase (monoglucosyl), no gene assigned.
- Monoglucosyl-1,2 diisoheptadecanoylglycerol + UDPglucose <=> Diglucosyl-1,2 diisoheptadecanoylglycerol + H+ + UDP in the cytosol. isoheptadecanoyl-UDP-glucosyltransferase (diglucosyl), no gene assigned.
- 24 CDPglycerol + Diglucosyl-1,2 diisoheptadecanoylglycerol <=> 24 CMP + 24 H+ + Isoheptadecanoyllipoteichoic acid (n=24), linked, unsubstituted in the cytosol. isoheptadecanoyl-lipoteichoic acid synthesis (n=24), linked, unsubstituted (EC 2.7.8.12), no gene assigned.
- Isoheptadecanoyllipoteichoic acid (n=24), linked, unsubstituted + 24 UDPglucose <=> 24 H+ + Isoheptadecanoyllipoteichoic acid (n=24), linked, glucose substituted + 24 UDP in the cytosol. Isoheptadecanoyl-lipoteichoic acid synthesis n=24 linked glucose substituted, no gene assigned.
- 24 D-alanine + 24 ATP + Isoheptadecanoyllipoteichoic acid (n=24), linked, unsubstituted => 24 AMP + 24 H2O + Isoheptadecanoyllipoteichoic acid (n=24), linked, D-alanine substituted + 24 Diphosphate in the cytosol. Isoheptadecanoyl-lipoteichoic acid synthesis n=24 unlinked D-alanine substituted, encoded by SM5_RS17595.
- Isoheptadecanoyllipoteichoic acid (n=24), linked, unsubstituted + 24 UDP-N-acetyl-alpha-D-glucosamine(2-) <=> 24 H+ + Isoheptadecanoyllipoteichoic acid (n=24), linked, N-acetyl-D-glucosamine + 24 UDP in the cytosol. isoheptadecanoyl-lipoteichoic acid synthesis (n=24), linked, N-acetylglucosamine substituted (EC 2.7.8.-), encoded by SM5_RS13810.
- D-Glucosamine 1-phosphate <=> D-Glucosamine 6-phosphate in the cytosol. phosphoglucosamine mutase (EC 5.4.2.10), encoded by 1157472.3.1590_3.peg or 1157472.3.467_3.peg.
- Glycerol 3-phosphate + Stearoyl-CoA (n-C18:0CoA) => 1-octadecanoyl-sn-glycerol 3-phosphate + CoA in the cytosol. Stearoyl-glycerol-3-phosphate O-acyltransferase, encoded by SM5_RS04300 and SM5_RS11745.
- 1,2-Diacyl-sn-glycerol (dioctadecanoyl, n-C18:0) + UDPglucose => H+ + Monoglucosyl-1,2 distearoylglycerol + UDP in the cytosol. Stearoyl-UDP-glucosyltransferase monoglucosyl, no gene assigned.
- Monoglucosyl-1,2 distearoylglycerol + UDPglucose => Diglucosyl-1,2 distearoylglycerol + H+ + UDP in the cytosol. Stearoyl-UDP-glucosyltransferase diglucosyl, no gene assigned.
- 24 CDPglycerol + Diglucosyl-1,2 distearoylglycerol <=> 24 CMP + 24 H+ + Stearoyllipoteichoic acid (n=24), linked, unsubstituted in the cytosol. stearoyl-lipoteichoic acid synthesis (n=24), linked, unsubstituted (EC 2.7.8.12), no gene assigned.
- Stearoyllipoteichoic acid (n=24), linked, unsubstituted + 24 UDPglucose <=> 24 H+ + Stearoyllipoteichoic acid (n=24), linked, glucose substituted + 24 UDP in the cytosol. Stearoyl-lipoteichoic acsd synthesis n=24 linked glucose substituted, no gene assigned.
- 24 D-alanine + 24 ATP + Stearoyllipoteichoic acid (n=24), linked, unsubstituted => 24 AMP + 24 H2O + 24 Diphosphate + Stearoyllipoteichoic acid (n=24), linked, D-alanine substituted in the cytosol. Stearoyl-lipoteichoic acid synthesis n=24 unlinked D-alanine substituted, encoded by SM5_RS17595.
- Stearoyllipoteichoic acid (n=24), linked, unsubstituted + 24 UDP-N-acetyl-alpha-D-glucosamine(2-) <=> 24 H+ + Stearoyllipoteichoic acid (n=24), linked, N-acetyl-D-glucosamine + 24 UDP in the cytosol. stearoyl-lipoteichoic acid synthesis (n=24), linked, N-acetylglucosamine substituted (EC 2.7.8.-), encoded by SM5_RS13810.
- Glycerol 3-phosphate + Tetradecanoyl-CoA (n-C14:0CoA) <=> 1-tetradecanoyl-sn-glycerol 3-phosphate + CoA in the cytosol. Tetradecanoyl-CoA(myristoyl)-glycerol-3-phosphate O-acyltransferase, encoded by SM5_RS11745 and SM5_RS04300.
- dTDP-4-dehydro-6-deoxy-alpha-D-glucose(2-) => dTDP-4-dehydro-6-deoxy-L-mannose(2-) in the cytosol. DTDP-4-Dehydrorhamnose 3, 5-Epimerase (EC 5.1.3.13), encoded by SM5_RS13785.
- 24 CDPglycerol + Diglucosyl-1,2 dianteisoheptadecanoylglycerol <=> Anteisoheptadecanoyllipoteichoic acid (n=24), linked, unsubstituted + 24 CMP + 24 H+ in the cytosol. anteisoheptadecanoyl-lipoteichoic acid synthesis (n=24), linked, unsubstituted (EC 2.7.8.12), no gene assigned.
- Anteisoheptadecanoyllipoteichoic acid (n=24), linked, unsubstituted + 24 UDPglucose <=> Anteisoheptadecanoyllipoteichoic acid (n=24), linked, glucose substituted + 24 H+ + 24 UDP in the cytosol. Anteisoheptadecanoyl-lipoteichoic acid synthesis n=24 linked glucose substituted, no gene assigned.
- Anteisoheptadecanoyllipoteichoic acid (n=24), linked, unsubstituted + 24 D-alanine + 24 ATP => Anteisoheptadecanoyllipoteichoic acid (n=24), linked, D-alanine substituted + 24 AMP + 24 H2O + 24 Diphosphate in the cytosol. Anteisoheptadecanoyl-lipoteichoic acid synthesis n=24 unlinked D-alanine substituted, encoded by SM5_RS17595.
- Anteisoheptadecanoyllipoteichoic acid (n=24), linked, unsubstituted + 24 UDP-N-acetyl-alpha-D-glucosamine(2-) <=> Anteisoheptadecanoyllipoteichoic acid (n=24), linked, N-acetyl-D-glucosamine + 24 H+ + 24 UDP in the cytosol. anteisoheptadecanoyl-lipoteichoic acid synthesis (n=24), linked, N-acetylglucosamine substituted (EC 2.7.8.-), encoded by SM5_RS13810.
- 24 D-alanine + 24 ATP + Myristoyllipoteichoic acid (n=24), linked, unsubstituted => 24 AMP + 24 H2O + Myristoyllipoteichoic acid (n=24), linked, D-alanine substituted + 24 Diphosphate in the cytosol. Myristoyl-lipoteichoic acid synthesis n=24 unlinked D-alanine substituted, encoded by SM5_RS17595.
- 24 D-alanine + 24 ATP + Palmitoyllipoteichoic acid (n=24), linked, unsubstituted => 24 AMP + 24 H2O + Palmitoyllipoteichoic acid (n=24), linked, D-alanine substituted + 24 Diphosphate in the cytosol. Palmitoyl-lipoteichoic acid synthesis n=24 unlinked D-alanine substituted, encoded by SM5_RS17595.
- Anteisopentadecanoyllipoteichoic acid (n=24), linked, unsubstituted + 24 D-alanine + 24 ATP => Anteisopentadecanoyllipoteichoic acid (n=24), linked, D-alanine substituted + 24 AMP + 24 H2O + 24 Diphosphate in the cytosol. Anteisopentadecanoyl-lipoteichoic acid synthesis n=24 unlinked D-alanine substituted, encoded by SM5_RS17595.
- 24 D-alanine + 24 ATP + Isotetradecanoyllipoteichoic acid (n=24), linked, unsubstituted => 24 AMP + 24 H2O + Isotetradecanoyllipoteichoic acid (n=24), linked, D-alanine substituted + 24 Diphosphate in the cytosol. Isotetradecanoyl-lipoteichoic acid synthesis n=24 unlinked D-alanine substituted, encoded by SM5_RS17595.
- 24 D-alanine + 24 ATP + Isopentadecanoyllipoteichoic acid (n=24), linked, unsubstituted => 24 AMP + 24 H2O + Isopentadecanoyllipoteichoic acid (n=24), linked, D-alanine substituted + 24 Diphosphate in the cytosol. Isopentadecanoyl-lipoteichoic acid synthesis n=24 unlinked D-alanine substituted, encoded by SM5_RS17595.
- 24 D-alanine + 24 ATP + Isohexadecanoyllipoteichoic acid (n=24), linked, unsubstituted => 24 AMP + 24 H2O + Isohexadecanoyllipoteichoic acid (n=24), linked, D-alanine substituted + 24 Diphosphate in the cytosol. Isohexadecanoyl-lipoteichoic acid synthesis n=24 unlinked D-alanine substituted, encoded by SM5_RS17595.
- Myristoyllipoteichoic acid (n=24), linked, unsubstituted + 24 UDP-N-acetyl-alpha-D-glucosamine(2-) <=> 24 H+ + Myristoyllipoteichoic acid (n=24), linked, N-acetyl-D-glucosamine + 24 UDP in the cytosol. myristoyl-lipoteichoic acid synthesis (n=24), linked, N-acetylglucosamine substituted (EC 2.7.8.-), encoded by SM5_RS13810.
- Palmitoyllipoteichoic acid (n=24), linked, unsubstituted + 24 UDP-N-acetyl-alpha-D-glucosamine(2-) <=> 24 H+ + Palmitoyllipoteichoic acid (n=24), linked, N-acetyl-D-glucosamine + 24 UDP in the cytosol. palmitoyl-lipoteichoic acid synthesis (n=24), linked, N-acetylglucosamine substituted (EC 2.7.8.-), encoded by SM5_RS13810.
- Anteisopentadecanoyllipoteichoic acid (n=24), linked, unsubstituted + 24 UDP-N-acetyl-alpha-D-glucosamine(2-) <=> Anteisopentadecanoyllipoteichoic acid (n=24), linked, N-acetyl-D-glucosamine + 24 H+ + 24 UDP in the cytosol. anteisopentadecanoyl-lipoteichoic acid synthesis (n=24), linked, N-acetylglucosamine substituted (EC 2.7.8.-), encoded by SM5_RS13810.
- Isotetradecanoyllipoteichoic acid (n=24), linked, unsubstituted + 24 UDP-N-acetyl-alpha-D-glucosamine(2-) <=> 24 H+ + Isotetradecanoyllipoteichoic acid (n=24), linked, N-acetyl-D-glucosamine + 24 UDP in the cytosol. isotetradecanoyl-lipoteichoic acid synthesis (n=24), linked, N-acetylglucosamine substituted (EC 2.7.8.-), encoded by SM5_RS13810.
- Isopentadecanoyllipoteichoic acid (n=24), linked, unsubstituted + 24 UDP-N-acetyl-alpha-D-glucosamine(2-) <=> 24 H+ + Isopentadecanoyllipoteichoic acid (n=24), linked, N-acetyl-D-glucosamine + 24 UDP in the cytosol. isopentadecanoyl-lipoteichoic acid synthesis (n=24), linked, N-acetylglucosamine substituted (EC 2.7.8.-), encoded by SM5_RS13810.
- Isohexadecanoyllipoteichoic acid (n=24), linked, unsubstituted + 24 UDP-N-acetyl-alpha-D-glucosamine(2-) <=> 24 H+ + Isohexadecanoyllipoteichoic acid (n=24), linked, N-acetyl-D-glucosamine + 24 UDP in the cytosol. isohexadecanoyl-lipoteichoic acid synthesis (n=24), linked, N-acetylglucosamine substituted (EC 2.7.8.-), encoded by SM5_RS13810.
- H+ + NADPH + UDP-N-acetyl-3-O-(1-carboxyvinyl)-D-glucosamine => NADP+ + UDP-N-acetylmuramate in the cytosol. UDP-N-acetylenolpyruvoylglucosamine reductase (EC 1.1.1.158), encoded by SM5_RS17250.
- L-alanine + ATP + UDP-N-acetylmuramate => ADP + H+ + phosphate + UDP-N-acetylmuramoyl-L-alanine in the cytosol. UDP-N-acetylmuramoyl-L-alanine synthetase (EC 6.3.2.8), encoded by SM5_RS09530.
- ATP + D-Glutamate + UDP-N-acetylmuramoyl-L-alanine => ADP + H+ + phosphate + UDP-N-acetylmuramoyl-L-alanyl-D-glutamate in the cytosol. UDP-N-acetylmuramoyl-L-alanyl-D-glutamate synthetase (EC 6.3.2.9), encoded by SM5_RS14270.
- meso-2,6-Diaminoheptanedioate + ATP + UDP-N-acetylmuramoyl-L-alanyl-D-glutamate => ADP + H+ + phosphate + UDP-N-acetylmuramoyl-L-alanyl-D-gamma-glutamyl-meso-2,6-diaminopimelate in the cytosol. UDP-N-acetylmuramoyl-L-alanyl-D-glutamyl-meso-2,6-diaminopimelate synthetase (EC 6.3.2.13), no gene assigned.
- D-Alanyl-D-alanine + ATP + UDP-N-acetylmuramoyl-L-alanyl-D-gamma-glutamyl-meso-2,6-diaminopimelate => ADP + H+ + phosphate + UDP-N-acetylmuramoyl-L-alanyl-D-glutamyl-meso-2,6-diaminopimeloyl-D-alanyl-D-alanine in the cytosol. UDP-N-acetylmuramoyl-L-alanyl-D-glutamyl-meso-2,6-diaminopimeloyl-D-alanyl-D-alanine synthetase (EC 6.3.2.15), no gene assigned.
- Farnesyl diphosphate + 8 Isopentenyl diphosphate => 8 Diphosphate + Undecaprenyl diphosphate in the cytosol. Undecaprenyl diphosphate synthase (EC 2.5.1.31), encoded by SM5_RS08995.